1316408.3 (emmamglass/PATHGENN): Metabolism of xenobiotics by cytochrome P450
Organism: Streptococcus sp. HSISM1
20 reactions and 5 genes.
The model file names no subsystems; reactions are grouped by the subsystem or pathway that their identifiers have in BiGG, VMH, KEGG or MetaCyc, so a group may be only a fragment of its pathway.
Identifiers like ski:D7D50_08870 are KEGG genes, often of other species, which seem to stand in for this genome's matching genes.

1. Trichloroethanol:NAD+ oxidoreductase, EC 1.1.1.1
   Chloral hydrate + NADH + H+ ⇌ Trichloroethanol + H2O + NAD  (cytosol)
   Genes: ski:D7D50_08870 or std:SPPN_10495 or scp:HMPREF0833_11960

2. glutathione-S-transferase, EC 2.5.1.18
   GSH + 2,3-Epoxyaflatoxin B1 ⇌ Aflatoxin B1exo-8,9-epoxide-GSH  (cytosol)
   Genes: sar:SAR0971 or sjp:SJA_C1-19860

3. 1,1-Dichloroethylene-Epoxide:Glutathione S-(Chloroepoxyethyl)Transferase [2-(S-Glutathionyl)Acetyl-Chloride-Forming], EC 2.5.1.18
   2,2-Dichlorooxirane + GSH ⇌ 2-(S-Glutathionyl)acetyl chloride + H+ + Cl-  (cytosol)
   Genes: sar:SAR0971 or sjp:SJA_C1-19860

4. Trichloroethene:Glutathione S-(1,2-Dichlorovinyl)Transferase, EC 2.5.1.18
   GSH + TCE ⇌ DCVG + H+ + Cl-  (cytosol)
   Genes: sar:SAR0971 or sjp:SJA_C1-19860

5. 2-(S-Glutathionyl)Acetyl-Chloride:Glutathione 2-(S-Glutathionyl)Acetyltransferase, EC 2.5.1.18
   GSH + 2-(S-Glutathionyl)acetyl chloride ⇌ 2-(S-Glutathionyl)acetyl glutathione + H+ + Cl-  (cytosol)
   Genes: sar:SAR0971 or sjp:SJA_C1-19860

6. Chloroacetyl-Chloride:Glutathione S-Chloroacetyltransferase, EC 2.5.1.18
   Chloroacetyl chloride + GSH ⇌ S-(2-Chloroacetyl)glutathione + H+ + Cl-  (cytosol)
   Genes: sar:SAR0971 or sjp:SJA_C1-19860

7. 1-Nitro-5-Hydroxy-6-Glutathionyl-5,6-Dihydronaphthalene Glutathione-Lyase (Epoxide-Forming), EC 2.5.1.18
   1-Nitronaphthalene-5,6-oxide + GSH ⇌ 1-Nitro-5-hydroxy-6-glutathionyl-5,6-dihydronaphthalene  (cytosol)
   Genes: sar:SAR0971 or sjp:SJA_C1-19860

8. 1-Nitro-7-Hydroxy-8-Glutathionyl-7,8-Dihydronaphthalene Glutathione-Lyase (Epoxide-Forming), EC 2.5.1.18
   1-Nitronaphthalene-7,8-oxide + GSH ⇌ 1-Nitro-7-hydroxy-8-glutathionyl-7,8-dihydronaphthalene  (cytosol)
   Genes: sar:SAR0971 or sjp:SJA_C1-19860

9. 2,3-Dihydro-2-S-Glutathionyl-3-Hydroxy Bromobenzene Glutathione-Lyase (Epoxide-Forming), EC 2.5.1.18
   Bromobenzene-2,3-oxide + GSH ⇌ 2,3-Dihydro-2-S-glutathionyl-3-hydroxy bromobenzene  (cytosol)
   Genes: sar:SAR0971 or sjp:SJA_C1-19860

10. 7,8-dihydro-7-hydroxy-8-S-glutathionyl-benzo[a]pyrene hydrolase, EC 2.5.1.18
   Benzo[a]pyrene-cis-7,8-dihydrodiol + GSH ⇌ 7,8-Dihydro-7-hydroxy-8-S-glutathionyl-benzo[a]pyrene + H2O  (cytosol)
   Genes: sar:SAR0971 or sjp:SJA_C1-19860

11. (1S)-Hydroxy-(2S)-Glutathionyl-1,2-Dihydronaphthalene Glutathione-Lyase (Epoxide-Forming), EC 2.5.1.18
   (1S,2R)-Naphthalene epoxide + GSH ⇌ (1S)-Hydroxy-(2S)-glutathionyl-1,2-dihydronaphthalene  (cytosol)
   Genes: sar:SAR0971 or sjp:SJA_C1-19860

12. S-(2,2-Dichloro-1-Hydroxy)Ethyl-Glutathione 2,2-Dichloroacetaldehyde-Lyase (Glutathione-Forming), EC 2.5.1.18
   2,2-Dichloroacetaldehyde + GSH ⇌ S-(2,2-Dichloro-1-hydroxy)ethyl glutathione  (cytosol)
   Genes: sar:SAR0971 or sjp:SJA_C1-19860

13. 4,5-Dihydro-4-Hydroxy-5-S-Glutathionyl-Benzo[A]Pyrene Glutathione-Lyase (Epoxide-Forming), EC 2.5.1.18
   Benzo[a]pyrene-4,5-oxide + GSH ⇌ 4,5-Dihydro-4-hydroxy-5-S-glutathionyl-benzo[a]pyrene  (cytosol)
   Genes: sar:SAR0971 or sjp:SJA_C1-19860

14. 2-Bromoacetaldehyde:Glutathione S-(Formylmethyl)Transferase, EC 2.5.1.18
   2-Bromoacetaldehyde + GSH ⇌ HBr + S-(Formylmethyl)glutathione + H+  (cytosol)
   Genes: sar:SAR0971 or sjp:SJA_C1-19860

15. 1,2-Dibromoethane:Glutathione Ethylenetransferase, EC 2.5.1.18
   1,2-Dibromoethane + GSH ⇌ Glutathione episulfonium ion + H+ + 2 HBr  (cytosol)
   Genes: sar:SAR0971 or sjp:SJA_C1-19860

16. (1R)-Glutathionyl-(2R)-Hydroxy-1,2-Dihydronaphthalene Glutathione-Lyase (Epoxide-Forming), EC 2.5.1.18
   GSH + (1S,2R)-Naphthalene epoxide ⇌ (1R)-Glutathionyl-(2R)-hydroxy-1,2-dihydronaphthalene  (cytosol)
   Genes: sar:SAR0971 or sjp:SJA_C1-19860

17. 3,4-Dihydro-3-Hydroxy-4-S-Glutathionyl Bromobenzene Glutathione-Lyase (Epoxide-Forming), EC 2.5.1.18
   Bromobenzene-3,4-oxide + GSH ⇌ 3,4-Dihydro-3-hydroxy-4-S-glutathionyl bromobenzene  (cytosol)
   Genes: sar:SAR0971 or sjp:SJA_C1-19860

18. 1-Nitro-5-Glutathionyl-6-Hydroxy-5,6-Dihydronaphthalene Glutathione-Lyase (Epoxide-Forming), EC 2.5.1.18
   GSH + 1-Nitronaphthalene-5,6-oxide ⇌ 1-Nitro-5-glutathionyl-6-hydroxy-5,6-dihydronaphthalene  (cytosol)
   Genes: sar:SAR0971 or sjp:SJA_C1-19860

19. (1R)-Hydroxy-(2R)-Glutathionyl-1,2-Dihydronaphthalene Glutathione-Lyase (Epoxide-Forming), EC 2.5.1.18
   (1R,2S)-Naphthalene epoxide + GSH ⇌ (1R)-Hydroxy-(2R)-glutathionyl-1,2-dihydronaphthalene  (cytosol)
   Genes: sar:SAR0971 or sjp:SJA_C1-19860

20. 1-Nitro-7-Glutathionyl-8-Hydroxy-7,8-Dihydronaphthalene Glutathione-Lyase (Epoxide-Forming), EC 2.5.1.18
   GSH + 1-Nitronaphthalene-7,8-oxide ⇌ 1-Nitro-7-glutathionyl-8-hydroxy-7,8-dihydronaphthalene  (cytosol)
   Genes: sar:SAR0971 or sjp:SJA_C1-19860